Galactose metabolism in Homo sapiens
Subsystem of blankName (saracardoso/Metabolic_Models), a genome-scale metabolic model of Homo sapiens. It holds 21 reactions and 29 genes.

1. MAR04130, EC 2.7.1.6
   ATP + galactose → ADP + alpha-D-galactose-1-phosphate + H+  (cytosol)
   Genes: GALK1 or GALK2
   MetaNetX MNXR99985

2. MAR04131, EC 2.7.7.12
   glucose-1-phosphate + UDP-galactose ⇌ alpha-D-galactose-1-phosphate + UDP-glucose  (cytosol)
   Genes: GALT
   KEGG R00955; MetaNetX MNXR105090

3. MAR08767, EC 2.7.7.12
   alpha-D-galactose-1-phosphate + H+ + UTP → PPi + UDP-galactose  (cytosol)
   Genes: GALT
   KEGG R00502; MetaNetX MNXR100027

4. MAR04128, EC 5.1.3.2
   UDP-galactose → UDP-glucose  (cytosol)
   Genes: GALE
   Evidence: PMID 191453, 845161
   KEGG R00291; MetaNetX MNXR105057 Closed in the default model.

5. MAR04132, EC 2.7.7.12
   galactose-1-phosphate + UDP-glucose → glucose-1-phosphate + UDP-galactose  (cytosol)
   Genes: GALT
   Evidence: PMID 10993714
   KEGG R00955; MetaNetX MNXR105090

6. MAR03944, EC 2.7.7.9
   glucose-1-phosphate + H+ + UTP → PPi + UDP-glucose  (cytosol)
   Genes: UGP2
   Evidence: PMID 223665, 4433565, 4436332, 6318818, 6320876, 8612650
   KEGG R00289; MetaNetX MNXR100022

7. MAR04303, EC 3.2.1.10, 3.2.1.20, 3.2.1.48
   H2O + sucrose → fructose + glucose  (extracellular)
   Genes: SI or GAA or GANC or MGAM
   Evidence: PMID 12055199
   KEGG R00801; MetaNetX MNXR104638

8. MAR04832, EC 3.2.1.23
   3-keto-beta-D-galactose + glucose ⇌ 3-ketolactose + H2O  (extracellular)
   Genes: LCT and GLB1L and GLB1 and TMPPE
   Evidence: PMID 3109378
   KEGG R04783; MetaNetX MNXR105374, MNXR109113

9. MAR04831, EC 1.1.99.13
   lactose + NAD+ ⇌ 3-ketolactose + H+ + NADH  (extracellular)
   KEGG R01680; MetaNetX MNXR107115

10. MAR04414, EC 2.7.1.6
   ATP + galactose → ADP + galactose-1-phosphate + H+  (cytosol)
   Genes: GALK1 or GALK2 or FAM227B
   Evidence: PMID 8908517
   KEGG R01092; MetaNetX MNXR99985

11. MAR04415, EC 3.2.1.23, 3.2.1.108
   H2O + lactose → galactose + glucose  (extracellular)
   Genes: LCT and GLB1L and GLB1 and TMPPE
   Evidence: PMID 6786877
   KEGG R01100; MetaNetX MNXR101000

12. MAR04416, EC 3.2.1.22, 3.2.1.23
   galactosylglycerol + H2O → galactose + glycerol  (extracellular)
   Genes: GLA or GLB1 or RPL36A
   Evidence: PMID 3569296
   KEGG R01104; MetaNetX MNXR100115

13. MAR07674, EC 2.4.1.22
   glucose + UDP-galactose → H+ + lactose + UDP  (Golgi apparatus)
   Genes: B4GALT1 or B4GALT2 or LALBA
   KEGG R00503; MetaNetX MNXR105080

14. MAR08761, EC 2.7.1.3
   ATP + D-tagatose → ADP + D-tagatose-6-phosphate + H+  (cytosol)
   Genes: KHK
   KEGG R02927; MetaNetX MNXR100938

15. MAR04774, EC 2.7.1.11
   CDP + H+ + tagatose-1,6-bisphosphate ⇌ CTP + D-tagatose-6-phosphate  (cytosol)
   Genes: PFKP or PFKL or PFKM
   Evidence: PMID 131802, 1810251, 193556, 2987258, 6091737
   KEGG R03237; MetaNetX MNXR105355, MNXR108039

16. MAR04775, EC 2.7.1.11
   D-tagatose-6-phosphate + ITP ⇌ H+ + IDP + tagatose-1,6-bisphosphate  (cytosol)
   Genes: PFKP or PFKL or PFKM
   Evidence: PMID 131802, 1810251
   KEGG R03239; MetaNetX MNXR105356, MNXR108041

17. MAR08762, EC 4.1.2.13
   D-tagatose-6-phosphate ⇌ DHAP + glyceraldehyde  (cytosol)
   Genes: ALDOC or ALDOB or ALDOA or LOC112694756
   MetaNetX MNXR99466

18. D-Tagatose 1-Phosphate D-Glyceraldehyde-3-Phosphate-Lyase (MAR01038), EC 4.1.2.13
   D-Tagatose 1-Phosphate ⇌ DHAP + glyceraldehyde  (cytosol)
   Genes: ALDOB
   Evidence: PMID 2996495, 6284103, 6298387
   MetaNetX MNXR99463

19. MAR08764, EC 3.2.1.108
   H2O + lactose → galactose + glucose  (lysosome)
   Genes: LCT
   KEGG R06114; MetaNetX MNXR101000 Closed in the default model.

20. MAR08766, EC 1.1.1.21
   galactose + H+ + NADPH ⇌ galactitol + NADP+  (cytosol)
   Genes: AKR1B1 or AKR1B10
   KEGG R01095; MetaNetX MNXR100012

21. Ketohexokinase (D-Tagatose) (MAR01472), EC 2.7.1.3
   ATP + D-tagatose → ADP + H+ + D-Tagatose 1-Phosphate  (cytosol)
   Genes: KHK
   Evidence: PMID 2996495, 6284103, 6298387
   MetaNetX MNXR100938